Pentose phosphate pathway - Yersinia enterocolitica 2516-87
KEGG pathway yet00030
Organism: Yersinia enterocolitica 2516-87 (Prokaryotes > Bacteria > Enterobacteria > Yersinia)
The steps and any description are KEGG's general ones. This genome's genes are matched to them by orthology.
Class: Metabolism > Carbohydrate metabolism

The pentose phosphate pathway is a process of glucose turnover that produces NADPH as reducing equivalents and pentoses as essential parts of nucleotides. There are two different phases in the pathway. One is irreversible oxidative phase in which glucose-6P is converted to ribulose-5P by oxidative decarboxylation, and NADPH is generated. The other is reversible non-oxidative phase in which phosphorylated sugars are interconverted to generate xylulose-5P, ribulose-5P, and ribose-5P. Phosphoribosyl pyrophosphate (PRPP) formed from ribose-5P is an activated compound used in the biosynthesis of histidine and purine/pyrimidine nucleotides. This pathway map also shows the Entner-Doudoroff pathway where 6-P-gluconate is dehydrated and then cleaved into pyruvate and glyceraldehyde-3P.

## Pentose phosphate pathway (Pentose phosphate cycle) (module M00004, complete in this genome)
(1) beta-D-Glucose 6-phosphate => D-Glucono-1,5-lactone 6-phosphate. beta-D-Glucose 6-phosphate + NADP+ <=> D-Glucono-1,5-lactone 6-phosphate + NADPH + H+ (R02736, EC 1.1.1.363, 1.1.1.49). Catalysed by glucose-6-phosphate 1-dehydrogenase: zwf (CH48_3538). Alternatively: beta-D-Glucose 6-phosphate + NAD+ <=> D-Glucono-1,5-lactone 6-phosphate + NADH + H+ (R10907, EC 1.1.1.363). Catalysed by glucose-6-phosphate 1-dehydrogenase: zwf.
(2) D-Glucono-1,5-lactone 6-phosphate => 6-Phospho-D-gluconate. D-Glucono-1,5-lactone 6-phosphate + H2O <=> 6-Phospho-D-gluconate (R02035, EC 3.1.1.31). Catalysed by 6-phosphogluconolactonase: CH48_2134, CH48_2963.
(3) 6-Phospho-D-gluconate => D-Ribulose 5-phosphate. 6-Phospho-D-gluconate + NADP+ <=> D-Ribulose 5-phosphate + CO2 + NADPH + H+ (R01528, EC 1.1.1.44). Catalysed by 6-phosphogluconate dehydrogenase: gnd (CH48_3106). Alternatively: 6-Phospho-D-gluconate + NAD+ <=> D-Ribulose 5-phosphate + CO2 + NADH + H+ (R10221, EC 1.1.1.343). Catalysed by 6-phosphogluconate dehydrogenase: gnd.
(4) D-Ribulose 5-phosphate <=> D-Xylulose 5-phosphate (R01529, EC 5.1.3.1). Catalysed by ribulose-phosphate 3-epimerase: rpe (CH48_1414).
(5) From the product of step 3: D-Ribulose 5-phosphate <=> D-Ribose 5-phosphate. D-Ribose 5-phosphate <=> D-Ribulose 5-phosphate (R01056, EC 5.3.1.6). Catalysed by ribose 5-phosphate isomerase A: rpiA (CH48_2452).
(6) D-Ribose 5-phosphate + D-Xylulose 5-phosphate <=> Sedoheptulose 7-phosphate + D-Glyceraldehyde 3-phosphate. Sedoheptulose 7-phosphate + D-Glyceraldehyde 3-phosphate <=> D-Ribose 5-phosphate + D-Xylulose 5-phosphate (R01641, EC 2.2.1.1). Catalysed by transketolase: tkt (CH48_2441).
(7) Sedoheptulose 7-phosphate + D-Glyceraldehyde 3-phosphate <=> D-Erythrose 4-phosphate + D-Fructose 6-phosphate (R08575, EC 2.2.1.2). Catalysed by transaldolase: tal (CH48_999).
(8) D-Erythrose 4-phosphate + D-Xylulose 5-phosphate <=> D-Fructose 6-phosphate + D-Glyceraldehyde 3-phosphate. D-Fructose 6-phosphate + D-Glyceraldehyde 3-phosphate <=> D-Erythrose 4-phosphate + D-Xylulose 5-phosphate (R01067, EC 2.2.1.1). Catalysed by transketolase: tkt.
(9) D-Fructose 6-phosphate <=> alpha-D-Glucose 6-phosphate. alpha-D-Glucose 6-phosphate <=> D-Fructose 6-phosphate (R13199, EC 5.3.1.9). Catalysed by glucose-6-phosphate isomerase: pgi (CH48_2031).
(10) alpha-D-Glucose 6-phosphate <=> beta-D-Glucose 6-phosphate (R02739, EC 5.3.1.9). Catalysed by glucose-6-phosphate isomerase: pgi.

## Formaldehyde assimilation, ribulose monophosphate pathway (module M00345, partly present)
(1) D-Ribulose 5-phosphate + Formaldehyde <=> D-arabino-Hex-3-ulose 6-phosphate. Reaction R05338. No gene is listed for this step.
(2) D-arabino-Hex-3-ulose 6-phosphate <=> D-Fructose 6-phosphate. Reaction R05339. No gene is listed for this step.
(3) D-Fructose 6-phosphate => D-Fructose 1,6-bisphosphate. ATP + D-Fructose 6-phosphate <=> ADP + D-Fructose 1,6-bisphosphate (R00756, EC 2.7.1.11). Catalysed by 6-phosphofructokinase 1: pfkA (CH48_1772).
(4) D-Fructose 1,6-bisphosphate <=> D-Glyceraldehyde 3-phosphate. D-Fructose 1,6-bisphosphate <=> Glycerone phosphate + D-Glyceraldehyde 3-phosphate (R01068, EC 4.1.2.13). Catalysed by fructose-bisphosphate aldolase, class II: fbaA (CH48_2444).

## Further reactions
- 2-Dehydro-3-deoxy-6-phospho-D-gluconate <=> D-Glyceraldehyde 3-phosphate + Pyruvate (R05605, EC 4.1.2.14). Catalysed by 2-dehydro-3-deoxyphosphogluconate aldolase / (4S)-4-hydroxy-2-oxoglutarate aldolase: eda (CH48_3539).
- D-Ribose 5-phosphate <=> 5-Phospho-alpha-D-ribose 1-diphosphate. ATP + D-Ribose 5-phosphate <=> AMP + 5-Phospho-alpha-D-ribose 1-diphosphate (R01049, EC 2.7.6.1). Catalysed by ribose-phosphate pyrophosphokinase: prs (CH48_3447).
- 2-Dehydro-3-deoxy-D-gluconate => 2-Dehydro-3-deoxy-6-phospho-D-gluconate. ATP + 2-Dehydro-3-deoxy-D-gluconate <=> ADP + 2-Dehydro-3-deoxy-6-phospho-D-gluconate (R01541, EC 2.7.1.45). Catalysed by 2-dehydro-3-deoxygluconokinase: CH48_1516.
- D-Fructose 1,6-bisphosphate => D-Fructose 6-phosphate. D-Fructose 1,6-bisphosphate + H2O <=> D-Fructose 6-phosphate + Orthophosphate (R00762, EC 3.1.3.11). Catalysed by fructose-1,6-bisphosphatase II: glpX (CH48_1782); fructose-1,6-bisphosphatase I: CH48_1183.
- alpha-D-Glucose 6-phosphate <=> beta-D-Fructose 6-phosphate (R02740, EC 5.3.1.9). Catalysed by glucose-6-phosphate isomerase: pgi.
- D-Gluconic acid => 6-Phospho-D-gluconate. ATP + D-Gluconic acid <=> ADP + 6-Phospho-D-gluconate (R01737, EC 2.7.1.12). Catalysed by gluconokinase: CH48_1471, CH48_295.
- D-Gluconic acid <=> 2-Keto-D-gluconic acid. D-Gluconic acid + NADP+ <=> 2-Keto-D-gluconic acid + NADPH + H+ (R01739, EC 1.1.1.215). Catalysed by glyoxylate/hydroxypyruvate/2-ketogluconate reductase: CH48_1620.
- D-Glucose => D-Glucono-1,5-lactone. D-Glucose + Quinone <=> D-Glucono-1,5-lactone + Hydroquinone (R00305, EC 1.1.5.9). Catalysed by glucose dehydrogenase: CH48_524.
- D-Ribose <=> D-Ribose 5-phosphate. ATP + D-Ribose <=> ADP + D-Ribose 5-phosphate (R01051, EC 2.7.1.15). Catalysed by ribokinase: rbsK (CH48_1686), rbsK (CH48_3753).
- alpha-D-Ribose 1-phosphate <=> D-Ribose 5-phosphate (R01057, EC 5.4.2.2, 5.4.2.7). Catalysed by phosphoglucomutase: pgm (CH48_2854); phosphopentomutase: deoB (CH48_1025), CH48_2732.
- 2-Deoxy-D-ribose 1-phosphate <=> 2-Deoxy-D-ribose 5-phosphate (R02749, EC 5.4.2.7). Catalysed by phosphopentomutase: deoB, CH48_2732.
- 2-Deoxy-D-ribose 5-phosphate <=> D-Glyceraldehyde 3-phosphate. 2-Deoxy-D-ribose 5-phosphate <=> D-Glyceraldehyde 3-phosphate + Acetaldehyde (R01066, EC 4.1.2.4). Catalysed by deoxyribose-phosphate aldolase: deoC (CH48_1027), deoC (CH48_170).
- Deoxyribose <=> 2-Deoxy-D-ribose 5-phosphate. 2-Deoxy-D-ribose 5-phosphate + ADP <=> Deoxyribose + ATP (R02750, EC 2.7.1.15, 2.7.1.229). Catalysed by ribokinase: rbsK.
- D-Ribose 1,5-bisphosphate => 5-Phospho-alpha-D-ribose 1-diphosphate. D-Ribose 1,5-bisphosphate + ATP <=> 5-Phospho-alpha-D-ribose 1-diphosphate + ADP (R06836, EC 2.7.4.23). Catalysed by ribose 1,5-bisphosphokinase: phnN (CH48_1123).

## Compounds on the reference map, across all species
Pyruvate; D-Glucose; D-Fructose 6-phosphate; D-Ribose 5-phosphate; D-Glyceraldehyde 3-phosphate; 5-Phospho-alpha-D-ribose 1-diphosphate; D-Ribose; 3-Phospho-D-glycerate; D-Glucono-1,5-lactone; D-Ribulose 5-phosphate; 2-Dehydro-3-deoxy-D-gluconate; beta-D-Glucose; D-Xylulose 5-phosphate; D-Gluconic acid; D-Glycerate; D-Erythrose 4-phosphate; 6-Phospho-D-gluconate; D-Fructose 1,6-bisphosphate; D-Glyceraldehyde; alpha-D-Ribose 1-phosphate; 2-Phospho-D-glycerate; alpha-D-Glucose 6-phosphate; 2-Deoxy-D-ribose 1-phosphate; 2-Deoxy-D-ribose 5-phosphate; D-Ribose 1,5-bisphosphate; beta-D-Glucose 6-phosphate; D-Ribulose 1,5-bisphosphate; 6-Phospho-2-dehydro-D-gluconate; D-Glucono-1,5-lactone 6-phosphate; Deoxyribose; Sedoheptulose; 2-Amino-2-deoxy-D-gluconate; 2-Dehydro-3-deoxy-6-phospho-D-gluconate; Sedoheptulose 7-phosphate; D-arabino-Hex-3-ulose 6-phosphate; 2-Keto-D-gluconic acid; D-Glucosaminate-6-phosphate

## Modules complete in this genome
- Glucuronate degradation, glucuronate => pyruvate + glyceraldehyde-3P (M00061)
- Pentose phosphate pathway (Pentose phosphate cycle) (M00004)
- PRPP biosynthesis, ribose-5P => PRPP (M00005)
- Pentose phosphate pathway, oxidative phase, glucose-6P => ribulose-5P (M00006)
- Pentose phosphate pathway, non-oxidative phase, fructose-6P => ribose-5P (M00007)
- Galacturonate degradation, bacteria, galacturonate => pyruvate + glyceraldehyde-3P (M00631)

## Related pathways
- Glycolysis / Gluconeogenesis; Pentose and glucuronate interconversions; Galactose metabolism; Purine metabolism; Pyrimidine metabolism; Histidine metabolism; Glyoxylate and dicarboxylate metabolism; Vitamin B6 metabolism
